biotin biosynthesis I in an organism or community that the file does not name
Subsystem of unknown_taxon_SEED_model (freiburgermsu/CommScores), a genome-scale metabolic model of an organism or community that the file does not name. It holds 10 reactions and 20 genes.
The model file names no subsystems; reactions are grouped by the subsystem or pathway that their identifiers have in BiGG, VMH, KEGG or MetaCyc, so a group may be only a fragment of its pathway.

- S-Adenosyl-L-methionine + Malonyl-acyl-carrierprotein- ⇌ S-Adenosyl-homocysteine + Malonyl-acp-methyl-ester in the cytosol. rxn41452_c0 (EC 2.1.1.197), encoded by PR2_S17_assembly.RAST.CDS.1543 or PR2_S17_assembly.RAST.CDS.1543_mRNA.
- Malonyl-acyl-carrierprotein- + Malonyl-acp-methyl-ester ⇌ CO2 + ACP + 3-Ketoglutaryl-ACP-methyl-ester in the cytosol. 3 oxo glutaryl acp methyl ester synthase, encoded by (PR2_S17_assembly.RAST.CDS.5373 or PR2_S17_assembly.RAST.CDS.5373_mRNA) or PR2_S17_assembly.RAST.CDS.2368 or (PR2_S17_assembly.RAST.CDS.100 or PR2_S17_assembly.RAST.CDS.100_mRNA or PR2_S17_assembly.RAST.CDS.5567 or PR2_S17_assembly.RAST.CDS.5567_mRNA) or PR2_S17_assembly.RAST.CDS.2371 or PR2_S17_assembly.RAST.CDS.2387.
- NADPH + H+ + 3-Ketoglutaryl-ACP-methyl-ester ⇌ NADP + 3-Hydroxyglutaryl-ACP-methyl-ester in the cytosol. 3-oxo-glutaryl-[acp] methyl ester reductase (EC 1.1.1.100), encoded by PR2_S17_assembly.RAST.CDS.5569 or PR2_S17_assembly.RAST.CDS.2369.
- 3-Hydroxyglutaryl-ACP-methyl-ester → H2O + Enoylglutaryl-ACP-methyl-esters in the cytosol. RXN-11477 (EC 4.2.1.59), encoded by PR2_S17_assembly.RAST.CDS.3313 or PR2_S17_assembly.RAST.CDS.3313_mRNA.
- NADPH + H+ + Enoylglutaryl-ACP-methyl-esters ⇌ NADP + Glutaryl-ACP-methyl-esters in the cytosol. RXN-11478 (EC 1.3.1.10), encoded by (PR2_S17_assembly.RAST.CDS.232 or PR2_S17_assembly.RAST.CDS.232_mRNA) and PR2_S17_assembly.RAST.CDS.247.
- Malonyl-acyl-carrierprotein- + Glutaryl-ACP-methyl-esters → CO2 + ACP + 3-Ketopimeloyl-ACP-methyl-esters in the cytosol. RXN-11479 (EC 2.3.1.41), encoded by PR2_S17_assembly.RAST.CDS.2368 and (PR2_S17_assembly.RAST.CDS.5373 or PR2_S17_assembly.RAST.CDS.5373_mRNA) and PR2_S17_assembly.RAST.CDS.2387 and PR2_S17_assembly.RAST.CDS.2371.
- NADPH + H+ + 3-Ketopimeloyl-ACP-methyl-esters ⇌ NADP + 3-hydroxypimeloyl-ACP-methyl-esters in the cytosol. 3-oxo-pimeloyl-[acp] methyl ester reductase (EC 1.1.1.100), encoded by PR2_S17_assembly.RAST.CDS.5569 or PR2_S17_assembly.RAST.CDS.2369.
- 3-hydroxypimeloyl-ACP-methyl-esters → H2O + Enoylpimeloyl-ACP-methyl-esters in the cytosol. RXN-11481 (EC 4.2.1.59), encoded by PR2_S17_assembly.RAST.CDS.3313 or PR2_S17_assembly.RAST.CDS.3313_mRNA.
- NADPH + H+ + Enoylpimeloyl-ACP-methyl-esters ⇌ NADP + O-[S-(6-methoxycarbonylhexanoyl)pantetheine-4'-phosphoryl]-L-serine(1-) residue in the cytosol. RXN-11482 (EC 1.3.1.10), encoded by (PR2_S17_assembly.RAST.CDS.232 or PR2_S17_assembly.RAST.CDS.232_mRNA) and PR2_S17_assembly.RAST.CDS.247.
- 2 S-Adenosyl-L-methionine + L-Cysteine + Dethiobiotin → L-Alanine + 2 L-Methionine + BIOT + 2 5'-Deoxyadenosine in the cytosol. biotin synthase (EC 2.8.1.6), encoded by PR2_S17_assembly.RAST.CDS.1540 or PR2_S17_assembly.RAST.CDS.1540_mRNA.

Genes: PR2_S17_assembly.RAST.CDS.5569, PR2_S17_assembly.RAST.CDS.2369, PR2_S17_assembly.RAST.CDS.5373, PR2_S17_assembly.RAST.CDS.5373_mRNA, PR2_S17_assembly.RAST.CDS.2368, PR2_S17_assembly.RAST.CDS.100, PR2_S17_assembly.RAST.CDS.100_mRNA, PR2_S17_assembly.RAST.CDS.5567, PR2_S17_assembly.RAST.CDS.5567_mRNA, PR2_S17_assembly.RAST.CDS.2371, PR2_S17_assembly.RAST.CDS.2387, PR2_S17_assembly.RAST.CDS.3313, PR2_S17_assembly.RAST.CDS.3313_mRNA, PR2_S17_assembly.RAST.CDS.1543, PR2_S17_assembly.RAST.CDS.1543_mRNA, PR2_S17_assembly.RAST.CDS.232, PR2_S17_assembly.RAST.CDS.232_mRNA, PR2_S17_assembly.RAST.CDS.247, PR2_S17_assembly.RAST.CDS.1540, PR2_S17_assembly.RAST.CDS.1540_mRNA